Cardiolipin Biosynthesis CL(a-13:0/i-22:0/a-25:0/i-14:0) (SMP0048575, PW049482)

Organism: Homo sapiens
Category: Disease

Description:
Cardiolipin (CL) is an important component of the inner mitochondrial membrane where it constitutes about 20% of the total lipid composition. It is essential for the optimal function of numerous enzymes that are involved in mitochondrial energy metabolism. (Wikipedia) Cardiolipin biosynthesis occurs mainly in the mitochondria, but there also exists an alternative synthesis route for CDP-diacylglycerol that takes place in the endoplasmic reticulum. This second route may supplement this pathway. All membrane-localized enzymes are coloured dark green in the image. First, dihydroxyacetone phosphate (or glycerone phosphate) from glycolysis is used by the cytosolic enzyme glycerol-3-phosphate dehydrogenase [NAD(+)] to synthesize sn-glycerol 3-phosphate. Second, the mitochondrial outer membrane enzyme glycerol-3-phosphate acyltransferase esterifies an acyl-group to the sn-1 position of sn-glycerol 3-phosphate to form 1-acyl-sn-glycerol 3-phosphate (lysophosphatidic acid or LPA). Third, the enzyme 1-acyl-sn-glycerol-3-phosphate acyltransferase converts LPA into phosphatidic acid (PA or 1,2-diacyl-sn-glycerol 3-phosphate) by esterifying an acyl-group to the sn-2 position of the glycerol backbone. PA is then transferred to the inner mitochondrial membrane to continue cardiolipin synthesis. Fourth, magnesium-dependent phosphatidate cytidylyltransferase catalyzes the conversion of PA into CDP-diacylglycerol. Fifth, CDP-diacylglycerol--glycerol-3-phosphate 3-phosphatidyltransferase synthesizes phosphatidylglycerophosphate (PGP). Sixth, phosphatidylglycerophosphatase and protein-tyrosine phosphatase dephosphorylates PGP to form phosphatidylglycerol (PG). Last, cardiolipin synthase catalyzes the synthesis of cardiolipin by transferring a phosphatidyl group from a second CDP-diacylglycerol to PG. It requires a divalent metal cation cofactor. Newly synthesized cardiolipins undergo remodeling, a process carried out by the enzyme tafazzin. A mutated tafazzin gene disrupts this post-synthetic remodeling and causes Barth syndrome (BTHS), an X-linked human disease (PMID: 16973164). BTHS patients seem to lack acyl specificity and consequently, many potential cardiolipin species can exist (PMID: 16226238).

Proteins:
Phosphatidate cytidylyltransferase 2 (CDS2, O95674); Cardiolipin synthase (CRLS1, Q9UJA2); CDP-diacylglycerol--glycerol-3-phosphate 3-phosphatidyltransferase, mitochondrial (PGS1, Q32NB8); Glycerol-3-phosphate acyltransferase 1, mitochondrial (GPAM, Q9HCL2); Glycerol-3-phosphate dehydrogenase [NAD(+)], cytoplasmic (GPD1, P21695); Phosphatidylglycerophosphatase and protein-tyrosine phosphatase 1 (PTPMT1, Q8WUK0); 1-acyl-sn-glycerol-3-phosphate acyltransferase epsilon (AGPAT5, Q9NUQ2)

Metabolites:
Anteisotridecanoyl-CoA; CDP-DG(a-13:0/i-22:0); CDP-DG(a-25:0/i-14:0); CL(a-13:0/i-22:0/a-25:0/i-14:0); Coenzyme A; Cytidine monophosphate; Cytidine triphosphate; Dihydroxyacetone phosphate; Glycerol 3-phosphate; Hydrogen Ion; Isodocosanoyl-CoA; LPA(a-13:0/0:0); NAD; NADH; PA(a-13:0/i-22:0); PG(a-13:0/i-22:0); PGP(a-13:0/i-22:0); Phosphate; Pyrophosphate; Water

Reactions:
1. NADH + Dihydroxyacetone phosphate + Hydrogen Ion => NAD + Glycerol 3-phosphate; catalysed by Glycerol-3-phosphate dehydrogenase [NAD(+)], cytoplasmic (GPD1)
2. Anteisotridecanoyl-CoA + Glycerol 3-phosphate => Coenzyme A + LPA(a-13:0/0:0); catalysed by Glycerol-3-phosphate acyltransferase 1, mitochondrial (GPAM)
3. LPA(a-13:0/0:0) + Isodocosanoyl-CoA => Coenzyme A + PA(a-13:0/i-22:0); catalysed by 1-acyl-sn-glycerol-3-phosphate acyltransferase epsilon (AGPAT5)
4. Cytidine triphosphate + PA(a-13:0/i-22:0) => CDP-DG(a-13:0/i-22:0) + Pyrophosphate; catalysed by Phosphatidate cytidylyltransferase 2 (CDS2); EC 2.7.7.41
5. CDP-DG(a-13:0/i-22:0) + Glycerol 3-phosphate => PGP(a-13:0/i-22:0) + Cytidine monophosphate; catalysed by CDP-diacylglycerol--glycerol-3-phosphate 3-phosphatidyltransferase, mitochondrial (PGS1); EC 2.7.8.5
6. PGP(a-13:0/i-22:0) + Water => PG(a-13:0/i-22:0) + Phosphate; catalysed by Phosphatidylglycerophosphatase and protein-tyrosine phosphatase 1 (PTPMT1)
7. CDP-DG(a-25:0/i-14:0) + PG(a-13:0/i-22:0) => Cytidine monophosphate + CL(a-13:0/i-22:0/a-25:0/i-14:0); catalysed by Cardiolipin synthase (CRLS1)

Linked pathways:
Glycolysis via Dihydroxyacetone phosphate

References:
PMID 16678169, PMID 21173190, PMID 22409430, PMID 18238778, PMID 16460752, PMID 24549054, PMID 7772607, PMID 14702039, PMID 17974005